Path2Models BMID000000141903: Selenocompound metabolism
Organism: Caldicellulosiruptor lactoaceticus 6A
4 reactions and 6 genes.
The model assigns no subsystems; reactions are grouped by the KEGG pathway of their KEGG reaction, so a group may be only a fragment of its pathway. Arrows are two-way because the pipeline did not curate directions.

1. Hydrogen selenide:NADP+ oxidoreductase, EC 1.8.1.2, 1.8.1.9
   2 H(+) + 3 H2O + 3 NADP(+) + hydrogen selenide <=> 5 H(+) + selenous acid + 3 NADPH  (intracellular)
   Genes: Calla_2256

2. Selenomethionine:tRNAMet ligase (AMP-forming), EC 6.1.1.10
   diphosphate(3-) + AMP + Sem-tRNA(Met) <=> L-selenomethionine + ATP + tRNA(Met)  (intracellular)
   Genes: Calla_2081

3. 5-methyltetrahydropteroyltri-L-glutamate:L-selenohomocysteine Se-methyltransferase, EC 2.1.1.13, 2.1.1.14
   5 H(+) + L-selenomethionine + tetrahydropteroyltri-L-glutamate(4-) <=> 5 H(+) + selenohomocysteine + 5-methyltetrahydropteroyltri-L-glutamate(4-)  (intracellular)
   Genes: Calla_0274 or Calla_0391 or Calla_2066 or MetaCyc_GHP3_276_MONOMER

4. methaneselenol:NADP+ oxidoreductase, EC 1.8.1.9
   2 H2O + 2 NADP(+) + methylselenol <=> 2 H(+) + Methylselenic acid + 2 NADPH  (intracellular)
   Genes: Calla_2256

Genes: Calla_2256, Calla_2081, Calla_0274, Calla_0391, Calla_2066, MetaCyc_GHP3_276_MONOMER